Aflatoxin biosynthesis in Campylobacter jejuni subsp. jejuni serotype O:2 (strain NCTC 11168)
Subsystem of Path2Models BMID000000141689, a genome-scale metabolic model of Campylobacter jejuni subsp. jejuni serotype O:2 (strain NCTC 11168). It holds 1 reaction and 4 genes.
The model assigns no subsystems; reactions are grouped by the KEGG pathway of their KEGG reaction, so a group may be only a fragment of its pathway. Arrows are two-way because the pipeline did not curate directions.

1. Acetyl-CoA:carbon-dioxide ligase (ADP-forming) (MNXR358_i), EC 6.4.1.2
   H(+) + malonyl-CoA(5-) + ADP + phosphate <-> acetyl-CoA(4-) + ATP + bicarbonate  (intracellular)
   Genes: accD [Cj0127c] or accA [Cj0443] or accC [Cj1290c] or accB [Cj1291c]

Genes: accD, accA, accC, accB